Peptide metabolism in Aeromonas hydrophila 259
Subsystem of AGORA2 Aeromonas hydrophila 259, a genome-scale metabolic model of Aeromonas hydrophila 259, version 2.01. It holds 18 reactions and 7 genes.

reaction | equation | compartment | EC | gene rule | PMID
Hydrolysis of L-alanyl-L-aspartate | L-alanyl-L-aspartate + Water <-> L-alanine + L-aspartate | cytosol | 3.4.11.23 | F882_RS0102120 or F882_RS0116055 or F882_RS0113990 or F882_RS0103355 or (F882_RS0106670 or F882_RS0106675) or F882_RS0106250 | -
Hydrolysis of L-alanyl-L-glutamine | L-alanyl-L-glutamine + Water <-> L-alanine + L-glutamine | cytosol | 3.4.11.23 | F882_RS0102120 or F882_RS0116055 or F882_RS0113990 or F882_RS0103355 or (F882_RS0106670 or F882_RS0106675) or F882_RS0106250 | -
Hydrolysis of L-alanyl-L-glutamate | L-alanyl-L-glutamate + Water <-> L-alanine + L-glutamate | cytosol | 3.4.11.23 | F882_RS0102120 or F882_RS0116055 or F882_RS0113990 or F882_RS0103355 or (F882_RS0106675 or F882_RS0106670) or F882_RS0106250 | -
Hydrolysis of L-alanylglycine | L-alanylglycine + Water <-> L-alanine + Glycine | cytosol | 3.4.11.23 | F882_RS0102120 or F882_RS0116055 or F882_RS0113990 or F882_RS0103355 or (F882_RS0106670 or F882_RS0106675) or F882_RS0106250 | -
Hydrolysis of L-alanyl-L-histidine | L-alanyl-L-histidine + Water <-> L-alanine + L-histidine | cytosol | 3.4.11.23 | F882_RS0102120 or F882_RS0116055 or F882_RS0113990 or F882_RS0103355 or (F882_RS0106670 or F882_RS0106675) or F882_RS0106250 | -
Hydrolysis of L-alanyl-L-leucine | L-alanyl-L-leucine + Water <-> L-alanine + L-leucine | cytosol | 3.4.11.23 | F882_RS0102120 or F882_RS0116055 or F882_RS0113990 or F882_RS0103355 or (F882_RS0106675 or F882_RS0106670) or F882_RS0106250 | -
Hydrolysis of L-alanyl-L-threonine | L-alanyl-L-threonine + Water <-> L-alanine + L-threonine | cytosol | 3.4.11.23 | F882_RS0102120 or F882_RS0116055 or F882_RS0113990 or F882_RS0103355 or (F882_RS0106670 or F882_RS0106675) or F882_RS0106250 | -
Hydrolysis of L-methionyl-L-alanine | Water + L-methionyl-L-alanine <-> L-alanine + L-methionine | cytosol | 3.4.11.23 | F882_RS0102120 or F882_RS0116055 or F882_RS0113990 or F882_RS0103355 or (F882_RS0106670 or F882_RS0106675) or F882_RS0106250 | -
Hydrolysis of Glycyl-L-methionine | Glycyl-L-methionine + Water <-> Glycine + L-methionine | cytosol | 3.4.11.23 | F882_RS0102120 or F882_RS0116055 or F882_RS0113990 or F882_RS0103355 or (F882_RS0106675 or F882_RS0106670) or F882_RS0106250 | -
Hydrolysis of Glycyl-L-asparagine | Glycyl-L-asparagine + Water <-> L-asparagine + Glycine | cytosol | 3.4.11.23 | F882_RS0102120 or F882_RS0116055 or F882_RS0113990 or F882_RS0103355 or (F882_RS0106670 or F882_RS0106675) or F882_RS0106250 | -
Hydrolysis of Glycyl-L-aspartate | Glycyl-L-aspartate + Water <-> L-aspartate + Glycine | cytosol | 3.4.11.23 | F882_RS0102120 or F882_RS0116055 or F882_RS0113990 or F882_RS0103355 or (F882_RS0106670 or F882_RS0106675) or F882_RS0106250 | -
Hydrolysis of Glycyl-L-glutamine | Glycyl-L-glutamine + Water <-> L-glutamine + Glycine | cytosol | 3.4.11.23 | F882_RS0102120 or F882_RS0116055 or F882_RS0113990 or F882_RS0103355 or (F882_RS0106670 or F882_RS0106675) or F882_RS0106250 | -
Hydrolysis of Glycyl-L-glutamate | Glycyl-L-glutamate + Water <-> L-glutamate + Glycine | cytosol | 3.4.11.23 | F882_RS0102120 or F882_RS0116055 or F882_RS0113990 or F882_RS0103355 or (F882_RS0106675 or F882_RS0106670) or F882_RS0106250 | -
Hydrolysis of Glycylleucine | Glycylleucine + Water <-> Glycine + L-leucine | cytosol | 3.4.11.2 | F882_RS0102120 or F882_RS0116055 or F882_RS0113990 or F882_RS0103355 or (F882_RS0106675 or F882_RS0106670) or F882_RS0106250 | -
Hydrolysis of Glycylphenylalanine | Glycylphenylalanine + Water <-> Glycine + L-phenylalanine | cytosol | 3.4.11.2 | F882_RS0102120 or F882_RS0116055 or F882_RS0113990 or F882_RS0103355 or (F882_RS0106670 or F882_RS0106675) or F882_RS0106250 | -
Hydrolysis of Prolylglycine | Glycylproline + Water <-> Glycine + L-proline | cytosol | 3.4.13.18 | F882_RS0102120 or F882_RS0116055 or F882_RS0113990 or F882_RS0103355 or (F882_RS0106675 or F882_RS0106670) or F882_RS0106250 | -
Hydrolysis of Glycyl-L-tyrosine | Glycyl-L-tyrosine + Water <-> Glycine + L-tyrosine | cytosol | 3.4.11.23 | F882_RS0102120 or F882_RS0116055 or F882_RS0113990 or F882_RS0103355 or (F882_RS0106675 or F882_RS0106670) or F882_RS0106250 | -
Gly-Cys aminopeptidase | Gly-Cys + Water -> L-cysteine + Glycine | cytosol | - | F882_RS0102120 or F882_RS0116055 or F882_RS0113990 or F882_RS0103355 or (F882_RS0106675 or F882_RS0106670) or F882_RS0106250 | -

Genes: F882_RS0102120, F882_RS0116055, F882_RS0113990, F882_RS0103355, F882_RS0106670, F882_RS0106675, F882_RS0106250